Organism: Mus musculus
Category: Metabolite Pathway / Metabolic
Propagated by homology from SMP0020666

Description
A triglyceride (TG, triacylglycerol, TAG, or triacylglyceride) is an ester derived from glycerol and three fatty acids. Triglycerides are the main constituents of body fat in humans and other animals, as well as vegetable fat. They are also present in the blood to enable the bidirectional transference of adipose fat and blood glucose from the liver, and are a major component of human skin oils (Wikipedia). De novo biosynthesis of triglycerides is also known as the phosphatidic acid pathway, and it is mainly associated with the liver and adipose tissue. All membrane-localized enzymes are coloured dark green in the image. First, dihydroxyacetone phosphate (or glycerone phosphate) from glycolysis is used by the cytosolic enzyme glycerol-3-phosphate dehydrogenase [NAD(+)] to synthesize sn-glycerol 3-phosphate. Second, the mitochondrial outer membrane enzyme glycerol-3-phosphate acyltransferase esterifies an acyl-group to the sn-1 position of sn-glycerol 3-phosphate to form 1-acyl-sn-glycerol 3-phosphate (lysophosphatidic acid or LPA). The next three steps are localized to the endoplasmic reticulum membrane. The enzyme 1-acyl-sn-glycerol-3-phosphate acyltransferase converts LPA into phosphatidic acid (1,2-diacyl-sn-glycerol 3-phosphate) by esterifying an acyl-group to the sn-2 position of the glycerol backbone. Next, magnesium-dependent phosphatidate phosphatase catalyzes the conversion of phosphatidic acid into diacylglycerol. Last, the enzyme diacylglycerol O-acyltransferase synthesizes triacylglycerol from diacylglycerol and a fatty acyl-CoA.

Proteins
Diacylglycerol O-acyltransferase 1 (Dgat1, Q9Z2A7); Glycerol-3-phosphate acyltransferase 1, mitochondrial (Gpam, Q61586); Phosphatidate phosphatase LPIN1 (Lpin1, Q91ZP3); 1-acyl-sn-glycerol-3-phosphate acyltransferase beta (Agpat2, Q8K3K7); Glycerol-3-phosphate dehydrogenase [NAD(+)], cytoplasmic (Gpd1, P13707)

Metabolites
Coenzyme A; DG(14:1(9Z)/15:0/0:0); Dihydroxyacetone phosphate; Glycerol 3-phosphate; Hydrogen Ion; LPA(14:1(9Z)/0:0); Myristoleoyl-CoA; NAD; NADH; Nervonoyl-CoA; PA(14:1(9Z)/15:0); Pentadecanoyl-CoA; Phosphate; TG(14:1(9Z)/15:0/24:1(15Z)); Water

Reactions and transport
1. NADH + Dihydroxyacetone phosphate + Hydrogen Ion => NAD + Glycerol 3-phosphate; catalysed by Glycerol-3-phosphate dehydrogenase [NAD(+)], cytoplasmic (Gpd1)
2. Myristoleoyl-CoA + Glycerol 3-phosphate => Coenzyme A + LPA(14:1(9Z)/0:0); catalysed by Glycerol-3-phosphate acyltransferase 1, mitochondrial (Gpam)
3. Transport: LPA(14:1(9Z)/0:0) [Mitochondrial Outer Membrane] => LPA(14:1(9Z)/0:0) [Endoplasmic Reticulum Membrane]
4. Pentadecanoyl-CoA + LPA(14:1(9Z)/0:0) => Coenzyme A + PA(14:1(9Z)/15:0); catalysed by 1-acyl-sn-glycerol-3-phosphate acyltransferase beta (Agpat2)
5. Water + PA(14:1(9Z)/15:0) => DG(14:1(9Z)/15:0/0:0) + Phosphate; catalysed by Phosphatidate phosphatase LPIN1 (Lpin1)
6. Nervonoyl-CoA + DG(14:1(9Z)/15:0/0:0) => TG(14:1(9Z)/15:0/24:1(15Z)) + Coenzyme A; catalysed by Diacylglycerol O-acyltransferase 1 (Dgat1)

Linked pathways
Glycolysis via Dihydroxyacetone phosphate

References
PMID 8944226, PMID 3027100, PMID 3755721, PMID 3015943, PMID 11792863, PMID 11138012, PMID 16141072

Pathway: De Novo Triacylglycerol Biosynthesis TG(14:1(9Z)/15:0/24:1(15Z)) (SMP0064391, PW065401)